One subsystem of AGORA2 Bacillus cereus HuB13 1, a genome-scale metabolic model of Bacillus cereus HuB13 1, version 2.01: 20 reactions and 44 genes.

- 2 Acetyl-CoA ⇌ Acetoacetyl-CoA + CoA in the cytosol. Acetyl Coenzyme A C-Acetyltransferase (EC 2.3.1.9), encoded by IGG_RS30635 or (IGG_RS23595 or IGG_RS28525 or IGG_RS21595) or (WP_000552075.1 or WP_001206324.1 or IGG_RS21595 or WP_001030509.1 or IGG_RS23595 or WP_021727734.1 or IGG_RS28525).
- 2-aminomuconate(2-) + H2O + H+ + NADPH → 2-oxoadipate(2-) + NADP+ + Ammonium in the cytosol. 2-Aminomuconate Reductase (EC 1.5.1.-), encoded by WP_000259555.1.
- chorismate + L-glutamine → anthranilate + L-glutamate + H+ + Pyruvate in the cytosol. anthranilate synthase (EC 4.1.3.27), encoded by 1053208.3.1569_1.peg or 1053208.3.1570_2.peg.
- anthranilate + 5-Phospho-alpha-D-ribose 1-diphosphate → Diphosphate + N-(5-Phospho-D-ribosyl)anthranilate in the cytosol. anthranilate phosphoribosyltransferase (EC 2.4.2.18), encoded by 1053208.3.1571_5.peg.
- N-(5-Phospho-D-ribosyl)anthranilate ⇌ 1-(2-Carboxyphenylamino)-1-deoxy-D-ribulose 5-phosphate in the cytosol. phosphoribosylanthranilate isomerase (EC 5.3.1.24), encoded by 1053208.3.1573_6.peg.
- 1-(2-Carboxyphenylamino)-1-deoxy-D-ribulose 5-phosphate + H+ → C-(3-Indolyl)-glycerol 3-phosphate + CO2 + H2O in the cytosol. indole-3-glycerol-phosphate synthase (EC 4.1.1.48), encoded by 1053208.3.1572_9.peg.
- C-(3-Indolyl)-glycerol 3-phosphate + L-serine → Glyceraldehyde 3-phosphate + H2O + L-tryptophan in the cytosol. tryptophan synthase (indoleglycerol phosphate) (EC 4.2.1.20), encoded by 1053208.3.1574_11.peg or 1053208.3.1575_10.peg.
- C-(3-Indolyl)-glycerol 3-phosphate ⇌ Glyceraldehyde 3-phosphate + Indole in the cytosol. (1S,2R)-1-C-(indol-3-yl)glycerol 3-phosphate (EC 4.2.1.20), encoded by (IGG_RS05880 and IGG_RS05875) or IGG_RS25910.
- Indole + L-serine → H2O + L-tryptophan in the cytosol. tryptophan synthase (indole) (EC 4.2.1.122, 4.2.1.20), encoded by (IGG_RS05875 and IGG_RS05880) or IGG_RS25910.
- O2 + L-tryptophan → CO2 + H2O + Indole-3-acetamide in the cytosol. Tryptophan 2-monooxygenase (EC 1.13.12.3), encoded by IGG_RS09435 or IGG_RS08930.
- O2 + L-tryptophan → N-formyl-L-kynurenine in the cytosol. L-Tryptophan:Oxygen 2, 3-Oxidoreductase (Decyclizing) (EC 1.13.11.11, 1.13.11.52), encoded by (IGG_RS18530 or WP_000661957.1) or (WP_000661957.1 or IGG_RS18530).
- N-formyl-L-kynurenine + H2O → L-kynurenine + Formate + H+ in the cytosol. N-Formyl-L-Kynurenine Amidohydrolase (EC 3.5.1.9), encoded by IGG_RS18535.
- chorismate + Ammonium → anthranilate + H2O + H+ + Pyruvate in the cytosol. anthranilate synthase 2 (EC 4.1.3.27), encoded by (IGG_RS05855 and IGG_RS05850) or (IGG_RS11850 or WP_000312640.1).
- 5-(beta-Formylethyl)-4,6-dihydroxypicolinate + H2O + NADP+ ⇌ 5-(beta-Carboxyethyl)-4,6-dihydroxypicolinate + 2 H+ + NADPH in the cytosol. 5-(2-Formylethyl)-4,6-dihydroxypicolinate: NADP+ Oxidoreductase, encoded by IGG_RS22470 or IGG_RS12200 or WP_000726549.1 or WP_000414843.1.
- 5-(beta-Formylethyl)-4,6-dihydroxypicolinate + H2O + NAD+ ⇌ 5-(beta-Carboxyethyl)-4,6-dihydroxypicolinate + 2 H+ + NADH in the cytosol. 5-(2-Formylethyl)-4,6-dihydroxypicolinate: NAD+ Oxidoreductase, encoded by IGG_RS22470 or WP_000726549.1 or IGG_RS12200 or WP_000414843.1.
- 3-Hydroxy-L-glutamate + H+ ⇌ 4-Amino-3-hydroxybutanoate + CO2 in the cytosol. 3-Hydroxy-L-glutamate 1-carboxy-lyase, encoded by IGG_RS03800 or WP_000747522.1.
- H2O + 3-hydroxy-L-kynurenine → 3-hydroxyanthranilate + L-alanine in the cytosol. 3-Hydroxy-L-Kynurenine Hydrolase (EC 3.7.1.3), encoded by WP_000276291.1 or IGG_RS18540.
- 2 3-hydroxyanthranilate + 4 O2 → Cinnavalininate + 2 Hydrogen peroxide + 4 H+ + 2 superoxide in the cytosol. Catalase (EC 1.11.1.6), encoded by IGG_RS02765 or IGG_RS19865 or IGG_RS05395 or WP_001069180.1 or WP_001005108.1.
- cis,cis-2-amino-3-(3-oxoprop-1-enyl)but-2-enedioate + H+ → 2-aminomuconate 6-semialdehyde(1-) + CO2 in the cytosol. Picolinic Acid Decarboxylase (EC 4.1.1.45), encoded by WP_000108802.1.
- 5-Methyltetrahydrofolate + Serotonin ⇌ 5-Methoxytryptamine + H+ + 5,6,7,8-Tetrahydrofolate in the cytosol. serotonin O-methyltransferase, encoded by IGG_RS05715 or WP_000444386.1.

Subsystem: Tryptophan metabolism